Path2Models BMID000000142835: Carbon fixation in photosynthetic organisms
Organism: Helicobacter pylori (strain 52)
13 reactions and 11 genes.
The model assigns no subsystems; reactions are grouped by the KEGG pathway of their KEGG reaction, so a group may be only a fragment of its pathway. Arrows are two-way because the pipeline did not curate directions.

reaction | equation | compartment | EC | gene rule | PMID
D-fructose-1,6-bisphosphate D-glyceraldehyde-3-phosphate-lyase (glycerone-phosphate-forming) | D-fructofuranose 1,6-bisphosphate(4-) <-> D-glyceraldehyde 3-phosphate + glycerone phosphate | intracellular | 4.1.2.13 | HPKB_0183 | -
D-glyceraldehyde-3-phosphate:NAD+ oxidoreductase (phosphorylating) | H(+) + NADH(2-) + 3-phosphonato-D-glyceroyl phosphate(4-) <-> D-glyceraldehyde 3-phosphate + NAD(+) + phosphate | intracellular | 1.2.1.12, 1.2.1.13, 1.2.1.59 | HPKB_0055 or HPKB_0889 | -
D-glyceraldehyde-3-phosphate aldose-ketose-isomerase | glycerone phosphate <-> D-glyceraldehyde 3-phosphate | intracellular | 5.3.1.1 | HPKB_0202 | -
Sedoheptulose-7-phosphate:D-glyceraldehyde-3-phosphate glycolaldehyde transferase | sedoheptulose 7-phosphate(2-) + D-glyceraldehyde 3-phosphate <-> D-xylulose 5-phosphate(2-) + D-ribose 5-phosphate | intracellular | 2.2.1.1 | HPKB_0365 | -
D-ribose-5-phosphate aldose-ketose-isomerase | D-ribulose 5-phosphate(2-) <-> D-ribose 5-phosphate | intracellular | 5.3.1.20, 5.3.1.6 | HPKB_0770 | -
D-Ribulose-5-phosphate 3-epimerase | D-xylulose 5-phosphate(2-) <-> D-ribulose 5-phosphate(2-) | intracellular | 5.1.3.1 | HPKB_1453 | -
D-Fructose 6-phosphate:D-glyceraldehyde-3-phosphate glycolaldehyde transferase | D-xylulose 5-phosphate(2-) + D-erythrose 4-phosphate(2-) <-> D-glyceraldehyde 3-phosphate + beta-D-fructofuranose 6-phosphate(2-) | intracellular | 2.2.1.1 | HPKB_0365 | -
D-glyceraldehyde-3-phosphate:NADP+ oxidoreductase (phosphorylating) | H(+) + 3-phosphonato-D-glyceroyl phosphate(4-) + NADPH <-> NADP(+) + D-glyceraldehyde 3-phosphate + phosphate | intracellular | 1.2.1.13, 1.2.1.59 | HPKB_0055 or HPKB_0889 | -
D-Fructose-1,6-bisphosphate 1-phosphohydrolase | H2O + D-fructofuranose 1,6-bisphosphate(4-) <-> beta-D-fructofuranose 6-phosphate(2-) + phosphate | intracellular | 3.1.3.11 | HPKB_1454 | -
Sedoheptulose 1,7-bisphosphate D-glyceraldehyde-3-phosphate-lyase | D-erythrose 4-phosphate(2-) + glycerone phosphate <-> sedoheptulose 1,7-bisphosphate(4-) | intracellular | 4.1.2.-, 4.1.2.13 | HPKB_0183 | -
ATP:3-phospho-D-glycerate 1-phosphotransferase | 3-phosphonato-D-glyceroyl phosphate(4-) + ADP <-> 3-phospho-D-glycerate + ATP | intracellular | 2.7.2.3 | HPKB_0056 | -
L-Aspartate:2-oxoglutarate aminotransferase | oxaloacetate + L-glutamate <-> 2-oxoglutarate + L-aspartate(1-) | intracellular | 2.6.1.1 | HPKB_0674 | -
L-Alanine:2-oxoglutarate aminotransferase | pyruvate + L-glutamate <-> 2-oxoglutarate + L-alanine zwitterion | intracellular | 2.6.1.2 | HPKB_1443 or HPKB_0674 | -

Genes: HPKB_0183, HPKB_0055, HPKB_0889, HPKB_0202, HPKB_1454, HPKB_0056, HPKB_0365, HPKB_0770, HPKB_1453, HPKB_0674, HPKB_1443